Cecum.out.p_ctg.gfa.seq.fa.len.linear.fa.bin.684 (ParkinsonLab/ChickenGIT_modeling): FUCDEGRA-NP
Organism: an organism or community that the file does not name
4 reactions and 2 genes.

1. 1,2-Ethanediol:NAD+ oxidoreductase, EC 1.1.1.77
   NAD + 1,2-Ethanediol <=> H+ + NADH + Glycolaldehyde  (cytosol)
   Genes: sequence_3_109860_108721 or sequence_4_35589_36719
   KEGG R01781; MetaNetX MNXR107167

2. Propane-1,2-diol:NAD+ oxidoreductase, EC 1.1.1.77
   NAD + 1,2-Propanediol <=> H+ + NADH + L-Lactaldehyde  (cytosol)
   Genes: sequence_3_109860_108721 or sequence_4_35589_36719
   KEGG R02257; MetaNetX MNXR107413

3. (S)-Propane-1,2-diol:NAD+ oxidoreductase, EC 1.1.1.77
   NAD + (2S)-propane-1,2-diol <=> H+ + NADH + L-Lactaldehyde  (cytosol)
   Genes: sequence_3_109860_108721 or sequence_4_35589_36719

4. (R)-Propane-1,2-diol:NAD+ oxidoreductase, EC 1.1.1.77
   NAD + (R)-1,2-Propanediol <=> H+ + NADH + D-Lactaldehyde  (cytosol)
   Genes: sequence_3_109860_108721 or sequence_4_35589_36719
   KEGG R03080; MetaNetX MNXR95713